2,5-xylenol and 3,5-xylenol degradation in an organism or community that the file does not name
Subsystem of filtered-Reactions.tbl (DriesClose/Validation-PaRMMoSaHN), a genome-scale metabolic model of an organism or community that the file does not name. It holds 9 reactions and 4 genes.

1. 4-Hydroxybenzaldehyde:NADP+ oxidoreductase, EC 1.2.1.7
   H2O + NADP + p-Hydroxybenzaldehyde ⇌ 2 H+ + NADPH + 4-Hydroxybenzoate  (cytosol)
   Genes: BPNJPA_01710 or BPNJPA_01715 or BPNJPA_14555

2. benzaldehyde:NADP+ oxidoreductase, EC 1.2.1.7
   H2O + NADP + Benzaldehyde ⇌ 2 H+ + NADPH + Benzoate  (cytosol)
   Genes: BPNJPA_01710 or BPNJPA_01715 or BPNJPA_14555

3. (R)-2-Methylmalate hydro-lyase, EC 4.2.1.35
   D-Citramalate ⇌ H2O + Citraconate  (cytosol)
   Genes: BPNJPA_05040

4. p-Methylbenzaldehyde:NADP+ oxidoreductase, EC 1.2.1.7
   H2O + NADP + p-Tolualdehyde ⇌ 2 H+ + NADPH + Toluate  (cytosol)
   Genes: BPNJPA_01710 or BPNJPA_01715 or BPNJPA_14555

5. Benzaldehyde dehydrogenase, EC 1.2.1.7
   H2O + NAD + p-Tolualdehyde ⇌ 2 H+ + NADH + Toluate  (cytosol)
   Genes: BPNJPA_01710 or BPNJPA_01715 or BPNJPA_14555

6. rxn03934, EC 1.2.1.7
   H2O + NADP + o-Tolualdehyde ⇌ 2 H+ + NADPH + o-Toluate  (cytosol)
   Genes: BPNJPA_01710 or BPNJPA_01715 or BPNJPA_14555

7. rxn03935, EC 1.2.1.7
   H2O + NADP + m-Tolualdehyde ⇌ 2 H+ + NADPH + m-toluate  (cytosol)
   Genes: BPNJPA_01710 or BPNJPA_01715 or BPNJPA_14555

8. Benzaldehyde dehydrogenase, EC 1.2.1.7
   H2O + NAD + m-Tolualdehyde ⇌ 2 H+ + NADH + m-toluate  (cytosol)
   Genes: BPNJPA_01710 or BPNJPA_01715 or BPNJPA_14555

9. 3-hydroxybenzaldehyde:NADP+ oxidoreductase, EC 1.2.1.7
   H2O + NADP + 3-Hydroxybenzaldehyde ⇌ 2 H+ + NADPH + 3-Hydroxybenzoate  (cytosol)
   Genes: BPNJPA_01710 or BPNJPA_01715 or BPNJPA_14555

Genes: BPNJPA_01710, BPNJPA_01715, BPNJPA_14555, BPNJPA_05040